Organism: Saccharomyces cerevisiae
Category: Metabolite Pathway / Metabolic

Summary:
The biosynthesis of cardiolipin (CL) begins in the endoplasmic reticulum. Glycerone phosphate interacts with an NADPH resulting in the release of NADP and glycerol 3-phosphate. Glycerol 3-phosphate reacts with glycerol-3-phosphate O-acyltransferase resulting in the release of 1-acyl-sn-glycerol 3-phosphate (lysophosphatidic acid or LysoPA). The resulting compound reacts with an acyl-CoA via lysophosphatidate acyltransferase, resulting in the release of a phosphatidic acid (PA or 1,2-diacyl-sn-glycerol 3-phosphate). Phosphatidic acid is transported to the mitochondrial outer membrane. Once in, it gets transported into the mitochondrial inner membrane. The phosphatidic acid reacts with cytidine triphosphate through a phosphatidate cytidyltransferase resulting in the release of a CDP-diacylglycerol (CDP-DG). The resulting compound reacts with a glycerol 3-phosphate through a CDP-diacylglycerol-glycerol-3-phosphate 3-phosphatidyltransferase resulting in the release of cytidine monophosphate and phosphatidylglycerophosphate (PGP). PGP reacts with phosphatidylglycerophosphatase GEP4 resulting in the release of phosphatidylglycerol (PG). PG reacts with a CDP-DG through a cardiolipin synthase resulting in the release of CL and cytidine monophosphate. Cardiolipin remodelling begins with the removal of an acyl chain to form 1-monolysocardiolipin (1-MLCL) via the lipase Cld1p. This is followed by the enzyme Taz1p transferring an acyl chain from a phospholipid (e.g. phosphatidylcholine) to reform cardiolipin.

Steps:
1. Hydrogen Ion + Glycerone phosphate + NADPH => NADP + Glycerol 3-phosphate
2. (2E)-Hexadecenoyl-CoA + Glycerol 3-phosphate => Coenzyme A + 1-palmitoylglycerol 3-phosphate; catalyst: Glycerol-3-phosphate O-acyltransferase (GPT2, SCT1)
3. Palmityl-CoA + 1-palmitoylglycerol 3-phosphate => Coenzyme A + PA(14:1(11Z)/18:1(9Z)); catalyst: oleoyl-CoA: lysophosphatidate acyltransferase (LOA1, ALE1, TGL4, SLC1, TGL5)
4. Transport: PA(14:1(11Z)/18:1(9Z)) [Endoplasmic Reticulum] => PA(14:1(11Z)/18:1(9Z)) [Mitochondrial Outer Membrane]; transporter: ERMES COMPLEX (MMM1, MDM12, MDM10, MDM34)
5. Transport: PA(14:1(11Z)/18:1(9Z)) [Mitochondrial Outer Membrane] => PA(14:1(11Z)/18:1(9Z)) [Inner Membrane]; transporter: Ups1/Mdm35p heterodimer (UPS1, MDM35)
6. Cytidine triphosphate + Hydrogen Ion + PA(14:1(11Z)/18:1(9Z)) => Pyrophosphate + CDP-DG(14:1(11Z)/18:1(9Z)); catalyst: Phosphatidate cytidylyltransferase (CDS1, TAM41); EC 2.7.7.41
7. CDP-DG(14:1(11Z)/18:1(9Z)) + Glycerol 3-phosphate => Cytidine monophosphate + Hydrogen Ion + PGP(14:1(11Z)/18:1(9Z)); catalyst: CDP-diacylglycerol--glycerol-3-phosphate 3-phosphatidyltransferase (PGS1); EC 2.7.8.5
8. Water + PGP(14:1(11Z)/18:1(9Z)) => PG(14:1(11Z)/18:1(9Z)) + Phosphate; catalyst: Phosphatidylglycerophosphatase GEP4, mitochondrial (GEP4); EC 3.1.3.27
9. CDP-DG(18:1(9Z)/18:1(9Z)) + PG(14:1(11Z)/18:1(9Z)) => Cytidine monophosphate + CL(14:1(11Z)/18:1(9Z)/18:1(9Z)/18:1(9Z)) + Hydrogen Ion; catalyst: Cardiolipin synthase (CMP-forming) (CRD1); EC 2.7.8.41
10. CL(14:1(11Z)/18:1(9Z)/18:1(9Z)/18:1(9Z)) => CL(14:1(11Z)/18:1(9Z)/18:1(9Z)/18:1(9Z)) (the change is not specified)
11. CL(14:1(11Z)/18:1(9Z)/18:1(9Z)/18:1(9Z)) => 1-MLCL(0:0/16:0/16:0/16:0); catalyst: lipase Cldp1 (CENPK1137D_3078)
12. 1-MLCL(0:0/16:0/16:0/16:0) => 2-MLCL(16:0/16:0/16:0/0:0)
13. 2-MLCL(16:0/16:0/16:0/0:0) => 2-MLCL(16:0/16:0/16:0/0:0) (the change is not specified)
14. 2-MLCL(16:0/16:0/16:0/0:0) => CL(14:1(11Z)/18:1(9Z)/18:1(9Z)/18:1(9Z)); catalyst: transacylase Taz1p (CENPK1137D_1833)

Proteins:
Glycerol-3-phosphate O-acyltransferase 2 (GPT2, P36148); Glycerol-3-phosphate O-acyltransferase 1 (SCT1, P32784); acyl-CoA:lyso-phospholipid acyltransferase (ALE1, Q08548); Probable 1-acyl-sn-glycerol-3-phosphate acyltransferase (SLC1, P33333); Lipase 4 (TGL4, P36165); Lysophosphatidic acid:oleoyl-CoA acyltransferase 1 (LOA1, Q06508); Lipase 5 (TGL5, Q12043); CDP-diacylglycerol--glycerol-3-phosphate 3-phosphatidyltransferase (PGS1, P25578); Phosphatidate cytidylyltransferase, mitochondrial (TAM41, P53230); Phosphatidylglycerophosphatase GEP4, mitochondrial (GEP4, P38812); Protein UPS1, mitochondrial (UPS1, Q05776); Mitochondrial distribution and morphology protein 34 (MDM34, P53083); Phosphatidate cytidylyltransferase (CDS1, P38221); Mitochondrial distribution and morphology protein 35 (MDM35, O60200); Maintenance of mitochondrial morphology protein 1 (MMM1, P41800); Mitochondrial distribution and morphology protein 10 (MDM10, P18409); Mitochondrial distribution and morphology protein 12 (MDM12, Q92328); Cardiolipin synthase (CMP-forming) (CRD1, Q07560); lipase Cldp1 (CENPK1137D_3078, N1P9W4); transacylase Taz1p (CENPK1137D_1833, N1NWI7)

Metabolites:
(2E)-Hexadecenoyl-CoA; 1-MLCL(0:0/16:0/16:0/16:0); 1-palmitoylglycerol 3-phosphate; 2-MLCL(16:0/16:0/16:0/0:0); CDP-DG(14:1(11Z)/18:1(9Z)); CDP-DG(18:1(9Z)/18:1(9Z)); CL(14:1(11Z)/18:1(9Z)/18:1(9Z)/18:1(9Z)); Coenzyme A; Cytidine monophosphate; Cytidine triphosphate; Glycerol 3-phosphate; Glycerone phosphate; Hydrogen Ion; NADP; NADPH; PA(14:1(11Z)/18:1(9Z)); PG(14:1(11Z)/18:1(9Z)); PGP(14:1(11Z)/18:1(9Z)); Palmityl-CoA; Phosphate; Pyrophosphate; Water

References:
PMID 8196651, PMID 7961476, PMID 15210723, PMID 7476212, PMID 8789261, PMID 9169874, PMID 11544256, PMID 8196765, PMID 24374639, PMID 7608137, PMID 1332308, PMID 8972579, PMID 8203164

Pathway: Cardiolipin Biosynthesis CL(14:1(11Z)/18:1(9Z)/18:1(9Z)/18:1(9Z)) (SMP0009451, PW010309)